One subsystem of SRR9274972.asm1 (Gibbons-Lab/2021_microbiome_course_data), a genome-scale metabolic model of an organism or community that the file does not name: 13 reactions and 13 genes.
The model file names no subsystems; reactions are grouped by the subsystem or pathway that their identifiers have in BiGG, VMH, KEGG or MetaCyc, so a group may be only a fragment of its pathway.

1. 3-sulfino-alanine transaminase (irreversible), EC 2.6.1.1
   3-Sulfino-L-alanine + 2-Oxoglutarate + H+ ⇌ 3-Sulfinopyruvate + L-Glutamate  (cytosol)
   Genes: k141_28_306 or k141_28_395

2. Alanyl aminopeptidase (cys-gly), EC 3.4.11.1, 3.4.11.2, 3.4.11.23, 3.4.13.-, 3.4.13.18
   Cys Gly + H2O → L-Cysteine + Glycine  (cytosol)
   Genes: k141_15_210 or k141_21_7

3. Cysteine Desulfhydrase, EC 4.4.1.1, 4.4.1.28, 4.4.1.8
   L-Cysteine + H2O → Hydrogen sulfide + Ammonium + Pyruvate  (cytosol)
   Genes: k141_12_126 or k141_12_144 or k141_14_23

4. Cysteine synthase, EC 2.5.1.47, 2.5.1.65
   O-Acetyl-L-serine + Hydrogen sulfide → Acetate + L-Cysteine + H+  (cytosol)
   Genes: k141_12_145 or k141_12_26

5. Cysteine desulfurase
   L-Cysteine ⇌ L-Alanine + Sulfur  (cytosol)
   Genes: k141_14_103

6. Cysteine transaminase, EC 2.6.1.1, 2.6.1.3
   2-Oxoglutarate + L-Cysteine → L-Glutamate + Mercaptopyruvate  (cytosol)
   Genes: k141_28_306 or k141_28_395 or k141_7_11

7. Cysteine synthase, EC 2.5.1.47, 2.5.1.65
   O-Acetyl-L-serine + Hydrogen sulfide → Acetate + L-Cysteine + H+  (cytosol)
   Genes: k141_12_145

8. ASPA2
   3-Sulfino-L-alanine + 2-Oxoglutarate + H+ → 3-Sulfinopyruvate + L-Glutamate  (cytosol)
   Genes: k141_28_306

9. Phosphoadenylyl-sulfate reductase (thioredoxin), EC 1.8.4.8
   3'-Phosphoadenylyl sulfate + Reduced thioredoxin → 2 H+ + Adenosine 3',5'-bisphosphate + Sulfite + Oxidized thioredoxin  (cytosol)
   Genes: k141_19_25

10. Serine O-acetyltransferase, EC 2.3.1.30
   Acetyl-CoA + L-Serine ⇌ O-Acetyl-L-serine + Coenzyme A  (cytosol)
   Genes: k141_15_166

11. Cysteine synthase  Thiosulfate, EC 2.5.1.47, 2.5.1.49, 4.2.99.8
   O-Acetyl-L-serine + Reduced thioredoxin + Thiosulfate → Acetate + L-Cysteine + H+ + Sulfite + Oxidized thioredoxin  (cytosol)
   Genes: k141_12_145 or k141_12_26

12. O-acetyl-L-serine sulfhydrylase, EC 2.5.1.47
   O-Acetyl-L-serine + Thiosulfate → Acetate + S-Sulfo-L-cysteine  (cytosol)
   Genes: k141_12_126 or k141_12_145

13. S-sulfo-L-cysteine sulfite lyase
   2 Reduced glutathione + S-Sulfo-L-cysteine → L-Cysteine + Oxidized glutathione + H+ + Sulfite  (cytosol)

Subsystem: Cysteine Metabolism